Miscellaneous in Cutibacterium acnes HL025PA1
Subsystem of AGORA2 Cutibacterium acnes HL025PA1, a genome-scale metabolic model of Cutibacterium acnes HL025PA1, version 2.01. It holds 13 reactions and 20 genes.

1. Amide hydrolase
   Amide + H2O ⇌ R total + Ammonium  (cytosol)
   Genes: WP_002517003.1

2. cyclic 2,3-diphosphoglycerate synthase
   2,3-bisphosphonato-D-glycerate(5-) + ATP + H+ ⇌ ADP + Cyclic 2,3-bisphospho-D-glycerate + phosphate  (cytosol)
   Genes: WP_002536099.1 or HMPREF9587_RS10250

3. D-Glyceraldehyde 3-phosphate phosphatase
   L-arginine + Glyceraldehyde 3-phosphate ⇌ H+ + L-N2-(2-Carboxyethyl)arginine + phosphate  (cytosol)
   Genes: HMPREF9587_RS04575 or WP_002517919.1

4. Carboxylic Acid Dissociation, EC 4.2.1.1
   CO2 + H2O ⇌ H+ + Bicarbonate  (cytosol)
   Genes: WP_002518311.1 or WP_002536382.1
   MetaNetX MNXR2856

5. Peptidylproline Cis-Trans-Isomerase, EC 5.2.1.8
   Peptidylproline-(Omega=0) ⇌ Peptidylproline-(Omega=180)  (cytosol)
   Genes: WP_002524421.1
   Rhea 16240; KEGG R04273

6. alcohol:NAD+ oxidoreductase
   2-Hydroxymethylnaphthalene + NAD+ ⇌ 2-Naphthaldehyde + H+ + NADH  (cytosol)
   Genes: HMPREF9587_RS07310 or WP_002521768.1 or HMPREF9587_RS11145 or HMPREF9587_RS08675 or HMPREF9587_RS03830 or WP_002535983.1

7. alcohol:NAD+ oxidoreductase
   1-Hydroxymethylnaphthalene + NAD+ ⇌ 1-Naphthaldehyde + H+ + NADH  (cytosol)
   Genes: HMPREF9587_RS08675 or HMPREF9587_RS03830 or WP_002535983.1 or HMPREF9587_RS07310 or WP_002521768.1 or HMPREF9587_RS11145

8. NAD+:peptide-diphthamide N-(ADP-D-ribosyl)transferase
   NAD+ + Peptide diphthamide ⇌ H+ + Nicotinamide + Peptide N-(ADP-D-ribosyl)diphthamide  (cytosol)
   Genes: HMPREF9587_RS05250 or WP_002536817.1

9. primary_alcohol:NAD+ oxidoreductase
   Primary alcohol + NAD+ ⇌ Aldehyde + H+ + NADH  (cytosol)
   Genes: WP_002521768.1 or HMPREF9587_RS11145 or HMPREF9587_RS07310 or HMPREF9587_RS03830 or WP_002535983.1 or HMPREF9587_RS08675

10. [Acetyl-CoA carboxylase] phosphate phosphohydrolase
   [Acetyl-CoA carboxylase] phosphate + H2O ⇌ [Acetyl-CoA carboxylase] + H+ + phosphate  (cytosol)
   Genes: WP_007400997.1

11. Peroxidase (Multiple Substrates), EC 1.11.1.21, 1.11.1.6, 1.11.1.7
   Hydrogen peroxide + methanol → formaldehyde + 2 H2O  (cytosol)
   Genes: WP_002515777.1 or HMPREF9587_RS09035
   Rhea 30694; KEGG R00602; MetaNetX MNXR103159

12. Secondary_alcohol:NAD+ oxidoreductase
   Secondary alcohol + NAD+ ⇌ H+ + Ketone + NADH  (cytosol)
   Genes: HMPREF9587_RS11145 or WP_002521768.1 or HMPREF9587_RS07310 or WP_002535983.1 or HMPREF9587_RS03830 or HMPREF9587_RS08675

13. S-Adenosyl-L-methionine:tRNA-uridine 3-(3-amino-3-carboxypropyl)transferase
   tRNA-Uridine + S-Adenosyl-L-methionine ⇌ 5-Methylthioadenosine + 5 H+ + tRNA 3-(3-amino-3-carboxypropyl)-uridine  (cytosol)
   Genes: HMPREF9587_RS02300